Synthesis and degradation of ketone bodies in Streptococcus pyogenes serotype M5 (strain Manfredo)
Subsystem of Path2Models BMID000000141236, a genome-scale metabolic model of Streptococcus pyogenes serotype M5 (strain Manfredo). It holds 3 reactions and 5 genes.
The model assigns no subsystems; reactions are grouped by the KEGG pathway of their KEGG reaction, so a group may be only a fragment of its pathway. Arrows are two-way because the pipeline did not curate directions.

reaction | equation | compartment | EC | gene rule | PMID
MNXR2982_i: acetyl-CoA:acetoacetyl-CoA C-acetyltransferase (thioester-hydrolysing, carboxymethyl-forming) | H(+) + CoA + (3S)-3-hydroxy-3-methylglutaryl-CoA(5-) <=> acetoacetyl-CoA(4-) + H2O + acetyl-CoA(4-) | intracellular | 2.3.3.10, 4.1.3.5 | SpyM51121 | -
MNXR341_i: Acetyl-CoA:acetyl-CoA C-acetyltransferase | CoA + acetoacetyl-CoA(4-) <=> 2 acetyl-CoA(4-) | intracellular | 2.3.1.16, 2.3.1.9 | SpyM50114 or SpyM50447 or SpyM51432 | -
MNXR943_i: (R)-3-Hydroxybutanoate:NAD+ oxidoreductase | (R)-3-hydroxybutanoate + NAD(+) <=> H(+) + NADH(2-) + acetoacetate | intracellular | 1.1.1.30 | SpyM50444 | -

Genes: SpyM50114, SpyM50447, SpyM51432, SpyM51121, SpyM50444